Pathway: Riboflavin metabolism - Listeria monocytogenes 6179 (serotype 1/2a)
KEGG pathway lmoq00740
Organism: Listeria monocytogenes 6179 (serotype 1/2a) (Prokaryotes > Bacteria > Bacilli > Listeria)
Genes are placed on KEGG's reference pathway by orthology. The organism may not use every step.
Class: Metabolism > Metabolism of cofactors and vitamins

Reactions:
  5-Amino-6-(5'-phospho-D-ribitylamino)uracil => 5-Amino-6-(1-D-ribitylamino)uracil. 5-Amino-6-(5'-phospho-D-ribitylamino)uracil + H2O <=> 5-Amino-6-(1-D-ribitylamino)uracil + Orthophosphate (R07280, EC 3.1.3.104). Catalysed by 5-amino-6-(5-phospho-D-ribitylamino)uracil phosphatase: LM6179_03043.
  Riboflavin => FMN. ATP + Riboflavin <=> ADP + FMN (R00549, EC 2.7.1.26). Catalysed by riboflavin kinase / FMN adenylyltransferase: LM6179_02070.
  FMN => FAD. ATP + FMN <=> Diphosphate + FAD (R00161, EC 2.7.7.2). Catalysed by riboflavin kinase / FMN adenylyltransferase: LM6179_02070.
  FMN => Reduced FMN. Reduced FMN + NAD+ <=> FMN + NADH + H+ (R05705, EC 1.5.1.39). Catalysed by FMN reductase [NAD(P)H]: LM6179_02886.
  FMN => Reduced FMN. Reduced FMN + NADP+ <=> FMN + NADPH + H+ (R05706, EC 1.5.1.38, 1.5.1.39). Catalysed by FMN reductase: ssuE (LM6179_03068); FMN reductase (NADPH): LM6179_00601, nfsA (LM6179_01251); FMN reductase [NAD(P)H]: LM6179_02886.
  Dimethylallyl diphosphate => Dimethylallyl phosphate. Dimethylallyl diphosphate + H2O <=> Dimethylallyl phosphate + Orthophosphate (R12896, EC 3.6.1.-). Catalysed by ADP-ribose diphosphatase: LM6179_02735.
  Prenol => Dimethylallyl phosphate. Prenol + ATP <=> Dimethylallyl phosphate + ADP (R12897, EC 2.7.1.-). Catalysed by hydroxyethylthiazole kinase: thiM (LM6179_00615).
